# RNA polymerase - Cutibacterium acnes SK137
KEGG pathway pak03020
Organism: Cutibacterium acnes SK137 (Prokaryotes > Bacteria > Actinomycetota > Cutibacterium)
Derived from the reference map by orthology, which does not show that the pathway is active here.
Class: Genetic Information Processing > Transcription

Genes
  rpoB (HMPREF0675_4938): DNA-directed RNA polymerase, beta subunit [K03043; EC 2.7.7.6]
  rpoC (HMPREF0675_4937): DNA-directed RNA polymerase, beta' subunit [K03046; EC 2.7.7.6]
  rpoA (HMPREF0675_4881): DNA-directed RNA polymerase, alpha subunit [K03040; EC 2.7.7.6]
  rpoZ (HMPREF0675_4253): DNA-directed RNA polymerase, omega subunit [K03060; EC 2.7.7.6]
